# Degradation of aromatic compounds - Pseudomonas alabamensis USDA-ARS-USMARC-56711
KEGG pathway pass01220
Organism: Pseudomonas alabamensis USDA-ARS-USMARC-56711
Derived from the reference map by orthology, which does not show that the pathway is active here.
Only part of this genome's gene assignments is listed here.
Class: Pathway map

Microorganisms are known to be capable of degrading diverse chemical substances including man-made chemicals in the environment that are mostly aromatic compounds. This diagram illustrates combination patterns of reaction modules for biodegradation of aromatic compounds, consisting of three main types of ring dihydroxylation modules, followed by meta- or ortho-cleavage modules, together with an optional preprocessing module for converting methyl group to carboxyl group on the aromatic ring.

Reactions:
2-Oxo-2,3-dihydrofuran-5-acetate => 3-Oxoadipate. 2-Oxo-2,3-dihydrofuran-5-acetate + H2O <=> 3-Oxoadipate (R02991, EC 3.1.1.24). Catalysed by 3-oxoadipate enol-lactonase: APT63_06890.
epsilon-Caprolactone => 6-Hydroxyhexanoic acid. epsilon-Caprolactone + H2O <=> 6-Hydroxyhexanoic acid (R03751, EC 3.1.1.17). Catalysed by gluconolactonase: APT63_10020, APT63_10205.
